Phenylalanine, tyrosine and tryptophan biosynthesis - Bifidobacterium animalis subsp. lactis BLC1
KEGG pathway bbc00400
Organism: Bifidobacterium animalis subsp. lactis BLC1 (Prokaryotes > Bacteria > Actinomycetota > Bifidobacterium)
Projected from a reference pathway through KEGG orthologs, so not all of it need apply to this organism.
Class: Metabolism > Amino acid metabolism

Shikimate pathway, phosphoenolpyruvate + erythrose-4P => chorismate (module M00022, partly present)
Step 1: Phosphoenolpyruvate + D-Erythrose 4-phosphate => 2-Dehydro-3-deoxy-D-arabino-heptonate 7-phosphate. Phosphoenolpyruvate + D-Erythrose 4-phosphate + H2O <=> 2-Dehydro-3-deoxy-D-arabino-heptonate 7-phosphate + Orthophosphate (R01826, EC 2.5.1.54). Catalysed by 3-deoxy-7-phosphoheptulonate synthase: BLC1_0323, BLC1_0325.
Step 2: 2-Dehydro-3-deoxy-D-arabino-heptonate 7-phosphate => 3-Dehydroquinate. 2-Dehydro-3-deoxy-D-arabino-heptonate 7-phosphate <=> 3-Dehydroquinate + Orthophosphate (R03083, EC 4.2.3.4). Catalysed by shikimate kinase / 3-dehydroquinate synthase: BLC1_0893.
Step 3: 3-Dehydroquinate <=> 3-Dehydroshikimate. 3-Dehydroquinate <=> 3-Dehydroshikimate + H2O (R03084, EC 4.2.1.10). Catalysed by 3-dehydroquinate dehydratase II: BLC1_0892.
Step 4: 3-Dehydroshikimate <=> Shikimate. Reaction R02413. No gene is listed for this step.
Step 5: Shikimate => Shikimate 3-phosphate. ATP + Shikimate <=> ADP + Shikimate 3-phosphate (R02412, EC 2.7.1.71). Catalysed by shikimate kinase / 3-dehydroquinate synthase: BLC1_0893.
Step 6: Shikimate 3-phosphate <=> 5-O-(1-Carboxyvinyl)-3-phosphoshikimate. Phosphoenolpyruvate + Shikimate 3-phosphate <=> Orthophosphate + 5-O-(1-Carboxyvinyl)-3-phosphoshikimate (R03460, EC 2.5.1.19). Catalysed by 3-phosphoshikimate 1-carboxyvinyltransferase: BLC1_0932.
Step 7: 5-O-(1-Carboxyvinyl)-3-phosphoshikimate => Chorismate. 5-O-(1-Carboxyvinyl)-3-phosphoshikimate <=> Chorismate + Orthophosphate (R01714, EC 4.2.3.5). Catalysed by chorismate synthase: BLC1_0894.

Phenylalanine biosynthesis, chorismate => phenylpyruvate => phenylalanine (module M00024, partly present)
Step 1: Chorismate <=> Prephenate (R01715, EC 5.4.99.5). Catalysed by chorismate mutase: BLC1_1419; chorismate mutase / prephenate dehydratase: BLC1_1111.
Step 2: Prephenate => Phenylpyruvate. Prephenate <=> Phenylpyruvate + H2O + CO2 (R01373, EC 4.2.1.51). Catalysed by chorismate mutase / prephenate dehydratase: BLC1_1111.
Step 3: Phenylpyruvate <=> L-Phenylalanine. L-Phenylalanine + 2-Oxoglutarate <=> Phenylpyruvate + L-Glutamate (R00694, EC 2.6.1.1, 2.6.1.9). Catalysed by aspartate aminotransferase: BLC1_0294; histidinol-phosphate aminotransferase: BLC1_1186; aspartate aminotransferase: BLC1_0246.

Tyrosine biosynthesis, chorismate => HPP => tyrosine (module M00025, partly present)
Step 1: Chorismate <=> Prephenate. Reaction R01715 (BLC1_1419, BLC1_1111), as in step 1 of module M00024.
Step 2: Prephenate <=> 3-(4-Hydroxyphenyl)pyruvate. Prephenate + NAD+ <=> 3-(4-Hydroxyphenyl)pyruvate + CO2 + NADH + H+ (R01728, EC 1.3.1.12). Catalysed by prephenate dehydrogenase: BLC1_1110.
Step 3: 3-(4-Hydroxyphenyl)pyruvate <=> L-Tyrosine. L-Tyrosine + 2-Oxoglutarate <=> 3-(4-Hydroxyphenyl)pyruvate + L-Glutamate (R00734, EC 2.6.1.1, 2.6.1.9). Catalysed by aspartate aminotransferase: BLC1_0294; histidinol-phosphate aminotransferase: BLC1_1186; aspartate aminotransferase: BLC1_0246.

Further reactions
* Chorismate => Anthranilate. Chorismate + Ammonia <=> Anthranilate + Pyruvate + H2O (R00985, EC 4.1.3.27). Catalysed by anthranilate synthase component I: BLC1_0749.
* Chorismate => Anthranilate. Chorismate + L-Glutamine <=> Anthranilate + Pyruvate + L-Glutamate (R00986, EC 4.1.3.27). Catalysed by anthranilate synthase component I: BLC1_0749.
* Anthranilate <=> N-(5-Phospho-D-ribosyl)anthranilate. N-(5-Phospho-D-ribosyl)anthranilate + Diphosphate <=> Anthranilate + 5-Phospho-alpha-D-ribose 1-diphosphate (R01073, EC 2.4.2.18). Catalysed by anthranilate phosphoribosyltransferase: BLC1_1065.
* N-(5-Phospho-D-ribosyl)anthranilate <=> 1-(2-Carboxyphenylamino)-1-deoxy-D-ribulose 5-phosphate (R03509, EC 5.3.1.24). Catalysed by phosphoribosyl isomerase A: BLC1_1182.
* Indoleglycerol phosphate <=> L-Tryptophan. L-Serine + Indoleglycerol phosphate <=> L-Tryptophan + D-Glyceraldehyde 3-phosphate + H2O (R02722, EC 4.2.1.20). Catalysed by tryptophan synthase alpha chain: BLC1_0754; tryptophan synthase beta chain: BLC1_0753.
* L-Arogenate => L-Phenylalanine. L-Arogenate <=> L-Phenylalanine + H2O + CO2 (R00691, EC 4.2.1.51). Catalysed by chorismate mutase / prephenate dehydratase: BLC1_1111.
* Indoleglycerol phosphate <=> Indole. Indoleglycerol phosphate <=> Indole + D-Glyceraldehyde 3-phosphate (R02340, EC 4.2.1.20). Catalysed by tryptophan synthase alpha chain: BLC1_0754; tryptophan synthase beta chain: BLC1_0753.
* Indole => L-Tryptophan. L-Serine + Indole <=> L-Tryptophan + H2O (R00674, EC 4.2.1.20). Catalysed by tryptophan synthase alpha chain: BLC1_0754; tryptophan synthase beta chain: BLC1_0753.
